AGORA2 Lactobacillus helveticus R0052: Exchange/demand reaction
Organism: Lactobacillus helveticus R0052
155 reactions and 120 genes.
Reactions are grouped by the subsystem they have in other AGORA2 strains.

1. Demand for ATP, Cytosolic
   ATP + Water -> ADP + proton + hydrogenphosphate  (cytoplasm)

2. DNA replication
   -> DNA replication  (cytoplasm)
   Genes: R0052_RS08245 and R0052_RS01865 and R0052_RS00010 and R0052_RS06050 and unknown gene and (R0052_RS00030 or gyrA [WP_014917986.1]) and unknown gene and R0052_RS04930 and (topA [WP_014918887.1] or R0052_RS05955) and R0052_RS01835 and R0052_RS04925 and (ssb [WP_014917987.1] or R0052_RS00040) and R0052_RS00005 and R0052_RS03140 and R0052_RS06670 and R0052_RS04090 and (AADV52_RS03740 [WP_012211813.1] or R0052_RS06055) and (dnaG [WP_014918673.1] or R0052_RS04615) and R0052_RS04205 and (R0052_RS06085 or R0052_RS08685) and (gyrB [WP_014917985.1] or R0052_RS00025) and R0052_RS06015 and unknown gene

3. Protein biosynthesis
   -> Protein biosynthesis  (cytoplasm)
   Genes: unknown gene and R0052_RS01465 and R0052_RS01475 and R0052_RS01535 and R0052_RS04020 and R0052_RS01530 and R0052_RS01505 and R0052_RS01570 and R0052_RS01365 and R0052_RS00045 and (fmt [WP_014918584.1] or R0052_RS04095) and R0052_RS03255 and R0052_RS00060 and R0052_RS01520 and R0052_RS01575 and R0052_RS01470 and R0052_RS06795 and R0052_RS06655 and R0052_RS04575 and R0052_RS01525 and R0052_RS01810 and R0052_RS08230 and R0052_RS01715 and R0052_RS01615 and R0052_RS01500 and R0052_RS01480 and R0052_RS01490 and R0052_RS01455 and R0052_RS06180 and R0052_RS03170 and R0052_RS01065 and R0052_RS01085 and R0052_RS03250 and R0052_RS04330 and R0052_RS01590 and R0052_RS06915 and R0052_RS02720 and R0052_RS01815 and R0052_RS01620 and R0052_RS01770 and R0052_RS04270 and R0052_RS03365 and R0052_RS10750 and R0052_RS01720 and R0052_RS01580 and (R0052_RS01345 or tilS [WP_014918215.1]) and R0052_RS01495 and R0052_RS06185 and R0052_RS08225 and R0052_RS01510 and R0052_RS01460 and R0052_RS00975 and R0052_RS02590 and R0052_RS04610 and R0052_RS03145 and R0052_RS01515 and R0052_RS06100 and R0052_RS04015 and R0052_RS01435 and R0052_RS01550 and R0052_RS01440 and R0052_RS08590 and R0052_RS04135 and R0052_RS03175 and R0052_RS01545 and R0052_RS01280 and R0052_RS04745 and R0052_RS02220 and R0052_RS01540 and R0052_RS08220 and R0052_RS07005 and R0052_RS00035 and R0052_RS01450 and R0052_RS04605 and R0052_RS06665 and R0052_RS01485 and R0052_RS04255

4. RNA transcription
   -> RNA transcription  (cytoplasm)
   Genes: R0052_RS06000 and R0052_RS01585 and (R0052_RS04200 or rnc [WP_003627561.1]) and (R0052_RS03510 or R0052_RS01400) and (rpoD [WP_014918674.1] or R0052_RS04620) and unknown gene and R0052_RS04385 and unknown gene and R0052_RS04265 and R0052_RS00470 and R0052_RS01405 and (R0052_RS10745 or rnpA [WP_003624919.1]) and R0052_RS00465

Boundary reactions, cytoplasm, leaves the system: 4-Hydroxy-benzyl alcohol; 5-deoxyribose; 5-Methylthio-D-ribose; glycolaldehyde; Hydroquinone; Sodium; KDO(2)-lipid IV(A) with laurate; teichuronic acid (GlcA + GalNac, 45 repeating unit).

Boundary reactions, cytoplasm, both ways: 4,5-dihydroxy-2,3-pentanedione; Produced biomass; Peptidoglycan polymer (n-1 subunits).

Boundary reactions, extracellular, both ways: 4-Aminobenzoate; 4-Amino-5-hydroxymethyl-2-methylpyrimidine; 5-Methyltetrahydrofolate; 7-Aminoclonazepam; chenodeoxycholate; Acetate; Acetaldehyde; N-acetyl-D-glucosamine; Adenine; Adenosylcobalamin; D-alanine; L-alanine; L-alanyl-L-aspartate; L-alanyl-L-glutamine; L-alanyl-L-glutamate; L-alanylglycine; L-alanyl-L-histidine; L-alanyl-L-leucine; L-alanyl-L-threonine; 7-Amino Nitrozepam; Arbutin; L-arginine; L-asparagine; arsenite; arsenate; L-aspartate; Biotin; calcium(2+); Cadmium; cellobiose; L-cysteinylglycine; Chloramphenicol; Cholate; Citrate; Chloride; Carbon dioxide; Co2+; Cu2+; L-cysteine; Clonazepam; deoxycholic acid; Dextrin; Gemcitabine; 2,2-Difluorodeoxyuridine; glycochenodeoxycholate; Ethanol; Fe3+; Folate; Formate; D-Fructose; Fumarate; D-Galactose; galactitol; D-Glucosamine; glycocholate; D-glucose; L-glutamine; L-glutamate; Glycine; Glycyl-L-asparagine; Glycyl-L-aspartate; Glycerol; Glycerol 3-phosphate; Gly-Cys; Glycyl-L-glutamine; Glycyl-L-glutamate; Glycylleucine; Glycyl-L-methionine; Glycylphenylalanine; Glycylproline; Glycyl-L-tyrosine; proton; Water; Hydrogen sulfide; Hg2+; L-histidine; Hypoxanthine; L-isoleucine; potassium; D-lactate; L-lactate; Lactulose; Lactose; L-leucine; L-lysine; Maltose; Maltohexaose; maltotriose; D-Mannose; D-Methionine; L-methionine; L-methionyl-L-alanine; L-methionine-R-sulfoxide; L-Methionine Sulfoxide; magnesium; Mn2+; D-Mannitol; Menaquinone 7; Sodium; Nicotinate; Nicotinamide; Nitrosochloramphenicol; Ammonium; Nitrazepam, Benzalin, Neozepam; O2; Lead; L-phenylalanine; Protoheme; hydrogenphosphate; (R)-Pantothenate; L-proline; Putrescine; Pyridoxamine; Pyridoxal; Pyridoxine; Ubiquinone-8; Riboflavin; Salicin; D-glucitol; D-serine; L-serine; sulfate; Spermidine; Succinate; Sucrose; D-tagatose; Taurine; taurocholate; taurochenodeoxycholate; Taurodeoxycholic acid; 5,6,7,8-Tetrahydrofolate; Thiamin; L-threonine; Trehalose; L-tryptophan; L-tyrosine; uracil; L-valine; Xanthine; Zinc.